Galactose metabolism in Parabacteroides sp ASF519
Subsystem of AGORA2 Parabacteroides sp ASF519, a genome-scale metabolic model of Parabacteroides sp ASF519, version 2.01. It holds 4 reactions and 32 genes.
Reactions are grouped by the subsystem they have in other AGORA2 strains.

- D-Glucose 1-phosphate + H+ + UTP <-> Diphosphate + UDPglucose in the cytoplasm. UTP-Glucose-1-Phosphate Uridylyltransferase (EC 2.7.7.9), no gene assigned. MetaNetX MNXR69105.
- UDPglucose <-> UDP-D-galactose(2-) in the cytoplasm. UDPglucose 4-Epimerase (EC 5.1.3.2), encoded by C825_RS02455 or C825_RS24805 or C825_RS10745 or C825_RS21820 or C825_RS01625. KEGG R00291; MetaNetX MNXR105057.
- H2O + Lactose -> D-Galactose + D-glucose in the cytoplasm. b-galactosidase (EC 3.2.1.23), encoded by C825_RS18295 or C825_RS10135 or C825_RS15675 or C825_RS02840 or C825_RS25475 or C825_RS14315 or C825_RS17570 or C825_RS14365 or C825_RS15285 or C825_RS00770 or C825_RS15160 or C825_RS07610 or C825_RS20340 or C825_RS25585 or C825_RS25550 or C825_RS17085 or C825_RS18055 or C825_RS02770 or C825_RS25600 or C825_RS18525 or C825_RS13785 or C825_RS09995 or C825_RS03005 or C825_RS16910 or C825_RS09980 or C825_RS01310. MetaNetX MNXR93705.
- ATP + D-Galactose -> ADP + D-galactopyranose 1-phosphate + H+ in the cytoplasm. Galactokinase (EC 2.7.1.6), encoded by C825_RS19900. MetaNetX MNXR32659.

Genes: C825_RS19900, C825_RS18295, C825_RS10135, C825_RS15675, C825_RS02840, C825_RS25475, C825_RS14315, C825_RS17570, C825_RS14365, C825_RS15285, C825_RS00770, C825_RS15160, C825_RS07610, C825_RS20340, C825_RS25585, C825_RS25550, C825_RS17085, C825_RS18055, C825_RS02770, C825_RS25600, C825_RS18525, C825_RS13785, C825_RS09995, C825_RS03005, C825_RS16910, C825_RS09980, C825_RS01310, C825_RS02455, C825_RS24805, C825_RS10745, C825_RS21820, C825_RS01625